# Cardiolipin Biosynthesis CL(12:0/15:0/18:0/i-18:0) (SMP0190375)

Organism: Homo sapiens
Category: Metabolite Pathway / Metabolic

## Description
Cardiolipin (CL) is an important component of the inner mitochondrial membrane where it constitutes about 20% of the total lipid composition. It is essential for the optimal function of numerous enzymes that are involved in mitochondrial energy metabolism (Wikipedia). Cardiolipin biosynthesis occurs mainly in the mitochondria, but there also exists an alternative synthesis route for CDP-diacylglycerol that takes place in the endoplasmic reticulum. This second route may supplement this pathway. All membrane-localized enzymes are coloured dark green in the image. First, dihydroxyacetone phosphate (or glycerone phosphate) from glycolysis is used by the cytosolic enzyme glycerol-3-phosphate dehydrogenase [NAD(+)] to synthesize sn-glycerol 3-phosphate. Second, the mitochondrial outer membrane enzyme glycerol-3-phosphate acyltransferase esterifies an acyl-group to the sn-1 position of sn-glycerol 3-phosphate to form 1-acyl-sn-glycerol 3-phosphate (lysophosphatidic acid or LPA). Third, the enzyme 1-acyl-sn-glycerol-3-phosphate acyltransferase converts LPA into phosphatidic acid (PA or 1,2-diacyl-sn-glycerol 3-phosphate) by esterifying an acyl-group to the sn-2 position of the glycerol backbone. PA is then transferred to the inner mitochondrial membrane to continue cardiolipin synthesis. Fourth, magnesium-dependent phosphatidate cytidylyltransferase catalyzes the conversion of PA into CDP-diacylglycerol. Fifth, CDP-diacylglycerol--glycerol-3-phosphate 3-phosphatidyltransferase synthesizes phosphatidylglycerophosphate (PGP). Sixth, phosphatidylglycerophosphatase and protein-tyrosine phosphatase dephosphorylates PGP to form phosphatidylglycerol (PG). Last, cardiolipin synthase catalyzes the synthesis of cardiolipin by transferring a phosphatidyl group from a second CDP-diacylglycerol to PG. It requires a divalent metal cation cofactor.

## References
PMID 16678169, PMID 21173190, PMID 22409430, PMID 16460752, PMID 24549054, PMID 7772607, PMID 14702039, PMID 17974005